Cardiolipin Biosynthesis CL(8:0/10:0/18:2(9Z,11Z)/a-21:0) (SMP0667293)

Organism: Rattus norvegicus
Category: Metabolite Pathway / Metabolic
Propagated by homology from SMP0226362

Summary:
Cardiolipin (CL) is an important component of the inner mitochondrial membrane where it constitutes about 20% of the total lipid composition. It is essential for the optimal function of numerous enzymes that are involved in mitochondrial energy metabolism (Wikipedia). Cardiolipin biosynthesis occurs mainly in the mitochondria, but there also exists an alternative synthesis route for CDP-diacylglycerol that takes place in the endoplasmic reticulum. This second route may supplement this pathway. All membrane-localized enzymes are coloured dark green in the image. First, dihydroxyacetone phosphate (or glycerone phosphate) from glycolysis is used by the cytosolic enzyme glycerol-3-phosphate dehydrogenase [NAD(+)] to synthesize sn-glycerol 3-phosphate. Second, the mitochondrial outer membrane enzyme glycerol-3-phosphate acyltransferase esterifies an acyl-group to the sn-1 position of sn-glycerol 3-phosphate to form 1-acyl-sn-glycerol 3-phosphate (lysophosphatidic acid or LPA). Third, the enzyme 1-acyl-sn-glycerol-3-phosphate acyltransferase converts LPA into phosphatidic acid (PA or 1,2-diacyl-sn-glycerol 3-phosphate) by esterifying an acyl-group to the sn-2 position of the glycerol backbone. PA is then transferred to the inner mitochondrial membrane to continue cardiolipin synthesis. Fourth, magnesium-dependent phosphatidate cytidylyltransferase catalyzes the conversion of PA into CDP-diacylglycerol. Fifth, CDP-diacylglycerol--glycerol-3-phosphate 3-phosphatidyltransferase synthesizes phosphatidylglycerophosphate (PGP). Sixth, phosphatidylglycerophosphatase and protein-tyrosine phosphatase dephosphorylates PGP to form phosphatidylglycerol (PG). Last, cardiolipin synthase catalyzes the synthesis of cardiolipin by transferring a phosphatidyl group from a second CDP-diacylglycerol to PG. It requires a divalent metal cation cofactor.

References:
PMID 15057822, PMID 22673903, PMID 15489334, PMID 15632090